reductive TCA cycle II in an organism or community that the file does not name
Subsystem of PC (cumbof/muODE), a genome-scale metabolic model of an organism or community that the file does not name. It holds 17 reactions and 3 genes.

reaction | equation | compartment | EC | gene rule | PMID
(S)-malate hydro-lyase (fumarate-forming) | L-Malate ⇌ H2O + Fumarate | cytosol | 4.2.1.2 | CP102288_1_58 | -
fumarate reductase | Fumarate + Menaquinol 8 → Succinate + Menaquinone 8 | cytosol | 1.3.5.1 | CP102288_1_1916 | -
fumarate reductase complex (i.e. FRD, involved in anaerobic respiration, repressed in aerobic respiration) | Succinate + Ubiquinone-8 → Fumarate + Ubiquinol-8 | cytosol | 1.3.5.1 | CP102288_1_1916 | -
fumarate reductase | Fumarate + 2-Demethylmenaquinol 8 → Succinate + 2-Demethylmenaquinone 8 | cytosol | 1.3.5.1 | CP102288_1_1916 | -
Succinic dehydrogenase | Succinate + Ubiquinone-6 → Fumarate + Ubiquinol-6 | cytosol | 1.3.5.1 | CP102288_1_1916 | -
fumarate reductase | Fumarate + Menaquinol6 → Succinate + Menaquinone6 | cytosol | 1.3.5.1 | CP102288_1_1916 | -
succinate dehydrogenase (menaquinol 7:0 proton) | Fumarate [cytosol] + mql7 [extracellular space] ⇌ Succinate [cytosol] + Menaquinone 7 [extracellular space] | several | 1.3.5.1 | CP102288_1_1916 | -
succinate dehydrogenase (methylmenaquinol 7: 0proton) | Fumarate [cytosol] + methymenaquinol 7 [extracellular space] → Succinate [cytosol] + methylmenaquinone 7 [extracellular space] | several | 1.3.5.1 | CP102288_1_1916 | -
citrate hydroxymutase | Citrate ⇌ Isocitrate | cytosol | 4.2.1.3 | CP102288_1_1396 | -
isocitrate hydro-lyase (cis-aconitate-forming) | Isocitrate ⇌ H2O + cis-Aconitate | cytosol | 4.2.1.3 | CP102288_1_1396 | -
citrate hydro-lyase (cis-aconitate-forming) | Citrate ⇌ H2O + cis-Aconitate | cytosol | 4.2.1.3 | CP102288_1_1396 | -
isocitrate hydro-lyase (cis-aconitate-forming) | D-threo-Isocitric acid ⇌ H2O + cis-Aconitate | cytosol | 4.2.1.3 | CP102288_1_1396 | -
isocitrate hydro-lyase (cis-aconitate-forming) | D-erythro-Isocitric acid ⇌ H2O + cis-Aconitate | cytosol | 4.2.1.3 | CP102288_1_1396 | -
pyruvate ferredoxin oxidoreductase | CO2 + H+ + Acetyl-CoA + 2 Reducedferredoxin ⇌ Pyruvate + CoA + 2 Oxidizedferredoxin | cytosol | 1.2.7.1 | - | -
2-oxoglutarate synthase | CO2 + H+ + Succinyl-CoA + 2 Reducedferredoxin ⇌ 2-Oxoglutarate + CoA + 2 Oxidizedferredoxin | cytosol | 1.2.7.3 | - | -
citrate hydroxymutase | Citrate ⇌ D-threo-Isocitric acid | cytosol | 4.2.1.3 | CP102288_1_1396 | -
citrate hydroxymutase | Citrate ⇌ D-erythro-Isocitric acid | cytosol | 4.2.1.3 | CP102288_1_1396 | -